ProkkaHalomonasModel (EnuhBlaise/Halomonas-elongata-Genome-Scale-Model): Fructose and mannose metabolism
Organism: an organism or community that the file does not name
3 reactions and 7 genes.
The model file names no subsystems; reactions are grouped by the subsystem or pathway that their identifiers have in BiGG, VMH, KEGG or MetaCyc, so a group may be only a fragment of its pathway.

1. D Fructose 1 phosphate D glyceraldehyde 3 phosphate lyase (FBA2), EC 4.1.2.13
   D-Fructose 1-phosphate <-> Dihydroxyacetone phosphate + D-Glyceraldehyde  (cytosol)
   Genes: JKPJFFLP_03594 or JKPJFFLP_05324

2. Mannose 1 phosphate guanylyltransferase (MAN1PT), EC 2.7.7.13
   GTP + H+ + D-Mannose 1-phosphate -> GDP-D-mannose + Diphosphate  (cytosol)
   Genes: JKPJFFLP_00858

3. D sorbitol dehydrogenase  D fructose producing (SBTD_D2), EC 1.1.1.15
   NAD+ + D-Sorbitol -> D-Fructose + H+ + NADH  (cytosol)
   Genes: JKPJFFLP_02613 or JKPJFFLP_02896 or JKPJFFLP_04482 or JKPJFFLP_04664